# Phosphotransferase system (PTS) - Pseudomonas syringae CC1557
KEGG pathway psyr02060
Organism: Pseudomonas syringae CC1557 (Prokaryotes > Bacteria > other Gammaproteobacteria > Pseudomonas)
The steps and any description are KEGG's general ones. This genome's genes are matched to them by orthology.
Class: Environmental Information Processing > Membrane transport

The phosphoenolpyruvate (PEP)-dependent phosphotransferase system (PTS) is a major mechanism used by bacteria for uptake of carbohydrates, particularly hexoses, hexitols, and disaccharides, where the source of energy is from PEP. The PTS consists of two general components, enzyme I (EI) and histidine phosphocarrier protein (HPr), and of membrane-bound sugar specific permeases (enzymes II). Each enzyme II (EII) complex consists of one or two hydrophobic integral membrane domains (domains C and D) and two hydrophilic domains (domains A and B). EII complexes may exist as distinct proteins or as a single multidomain protein. The PTS catalyzes the uptake of carbohydrates and their conversion into their respective phosphoesters during transport. There are four successive phosphoryl transfers in the PTS. Initial autophosphorylation of EI, using PEP as a substrate, is followed by transfer of the phosphoryl group from EI to HPr. EIIA catalyzes the self-phosphoryl transfer from HPr after which the phosphoryl group is transferred to histidine or cysteine residues of EIIB. The sugar is transported through the membrane-bound EIIC and is phosphorylated by the appropriate sugar-specific EIIB.

## Interactions and regulation (reference wiring, genes placed by orthology)
* N018_21585 [fruB]/N018_04465 [ptsH] activates N018_21575 [fruA] by phosphorylation.
* N018_21580 [fruK] is linked to beta-D-Fructose 1,6-bisphosphate (relation type not given).
* N018_01220 [ptsP] activates N018_04465 [ptsH] by phosphorylation.
* N018_04465 [ptsH] activates N018_04475 [ptsN] by phosphorylation.
* Nitrogen is linked to N018_04475 [ptsN] (relation type not given).

## Genes
* N018_04465: phosphocarrier protein HPr [K02784, K08485]
* N018_21585: PTS fructose transporter subunit IIA [K23993; EC 2.7.3.9, 2.7.1.202]
* N018_21575: PTS fructose transporter subunit IIBC [K02770; EC 2.7.1.202]
* N018_21580: 1-phosphofructokinase [K00882; EC 2.7.1.56]
* N018_01220: phosphoenolpyruvate-protein phosphotransferase [K08484; EC 2.7.3.9]
* N018_04475: PTS fructose transporter subunit IIA [K02806; EC 2.7.1.-]
